# 2-Oxocarboxylic acid metabolism - Chlamydia psittaci 08DC60
KEGG pathway cht01210
Organism: Chlamydia psittaci 08DC60 (Prokaryotes > Bacteria > Chlamydiota > Chlamydia)
Genes are placed on KEGG's reference pathway by orthology. The organism may not use every step.
Class: Pathway map

2-Oxocarboxylic acids, also called 2-oxo acids and alpha-keto acids, are the most elementary set of metabolites that includes pyruvate (2-oxopropanoate), 2-oxobutanoate, oxaloacetate (2-oxosuccinate) and 2-oxoglutarate. This diagram illustrates the architecture of chain extension and modification reaction modules for 2-oxocarboxylic acids. The chain extension module RM001 is a tricarboxylic pathway where acetyl-CoA derived carbon is used to extend the chain length by one. The chain modification modules RM002 (including RM032) and RM033, together with a reductive amination step (RC00006 or RC00036), generate basic and branched-chain amino acids, respectively. The modification module RM030 is used in the biosynthesis of glucosinolates, a class of plant secondary metabolites, for conversion to oxime followed by addition of thio-glucose moiety. Furthermore, the chain extension from 2-oxoadipate to 2-oxosuberate is followed by coenzyme B biosynthesis in methonogenic archaea.

Reactions
* L-Aspartate => 4-Phospho-L-aspartate. ATP + L-Aspartate <=> ADP + 4-Phospho-L-aspartate (R00480, EC 2.7.2.4). Catalysed by aspartate kinase: CPS0D_0770.
* 4-Phospho-L-aspartate => L-Aspartate 4-semialdehyde. L-Aspartate 4-semialdehyde + Orthophosphate + NADP+ <=> 4-Phospho-L-aspartate + NADPH + H+ (R02291, EC 1.2.1.11). Catalysed by aspartate-semialdehyde dehydrogenase: asd (CPS0D_0771).
* Links 2-Oxoglutarate + L-Phenylalanine and L-Glutamate + Phenylpyruvate. L-Phenylalanine + 2-Oxoglutarate <=> Phenylpyruvate + L-Glutamate (R00694, EC 2.6.1.1). Catalysed by aspartate aminotransferase: CPS0D_0006.
* Links 2-Oxoglutarate + L-Tyrosine and L-Glutamate + 3-(4-Hydroxyphenyl)pyruvate. L-Tyrosine + 2-Oxoglutarate <=> 3-(4-Hydroxyphenyl)pyruvate + L-Glutamate (R00734, EC 2.6.1.1). Catalysed by aspartate aminotransferase: CPS0D_0006.
* 2-Oxoglutarate => Succinyl-CoA. 2-Oxoglutarate + CoA + NAD+ <=> Succinyl-CoA + CO2 + NADH + H+ (R08549, EC 1.2.1.105). Catalysed by 2-oxoglutarate dehydrogenase E1 component: sucA (CPS0D_0461); dihydrolipoyl dehydrogenase: lpdA (CPS0D_1006); 2-oxoglutarate dehydrogenase E2 component (dihydrolipoamide succinyltransferase): CPS0D_0247, sucB (CPS0D_0462).
* 2-Oxoadipate => Glutaryl-CoA. 2-Oxoadipate + CoA + NAD+ <=> Glutaryl-CoA + CO2 + NADH + H+ (R01933, EC 1.2.1.-). Catalysed by dihydrolipoyl dehydrogenase: lpdA; 2-oxoglutarate dehydrogenase E2 component (dihydrolipoamide succinyltransferase): CPS0D_0247, sucB.
* Pyruvate => Acetyl-CoA. Pyruvate + CoA + NAD+ <=> Acetyl-CoA + CO2 + NADH + H+ (R00209, EC 1.2.1.104). Catalysed by pyruvate dehydrogenase E1 component subunit alpha: pdhA (CPS0D_0524); pyruvate dehydrogenase E1 component subunit beta: CPS0D_0523; dihydrolipoyl dehydrogenase: lpdA; pyruvate dehydrogenase E2 component (dihydrolipoyllysine-residue acetyltransferase): CPS0D_0522.
* 3-Methyl-2-oxobutanoic acid => 2-Methylpropanoyl-CoA. 3-Methyl-2-oxobutanoic acid + CoA + NAD+ <=> 2-Methylpropanoyl-CoA + CO2 + NADH + H+ (R01210, EC 1.2.1.25). Catalysed by dihydrolipoyl dehydrogenase: lpdA; 2-oxoisovalerate dehydrogenase E1 component: CPS0D_0364.
* (S)-3-Methyl-2-oxopentanoic acid => (S)-2-Methylbutanoyl-CoA. (S)-3-Methyl-2-oxopentanoic acid + CoA + NAD+ <=> (S)-2-Methylbutanoyl-CoA + CO2 + NADH + H+ (R03171, EC 1.2.1.25). Catalysed by dihydrolipoyl dehydrogenase: lpdA; 2-oxoisovalerate dehydrogenase E1 component: CPS0D_0364.
* Oxaloacetate <=> L-Aspartate. L-Aspartate + 2-Oxoglutarate <=> Oxaloacetate + L-Glutamate (R00355, EC 2.6.1.1). Catalysed by aspartate aminotransferase: CPS0D_0006.
* 4-Methyl-2-oxopentanoate => 3-Methylbutanoyl-CoA. 4-Methyl-2-oxopentanoate + CoA + NAD+ <=> 3-Methylbutanoyl-CoA + CO2 + NADH + H+ (R01651, EC 1.2.1.25). Catalysed by dihydrolipoyl dehydrogenase: lpdA; 2-oxoisovalerate dehydrogenase E1 component: CPS0D_0364.

Modules complete in this genome
* Citrate cycle, second carbon oxidation, 2-oxoglutarate => oxaloacetate (M00011)
* Pyruvate oxidation, pyruvate => acetyl-CoA (M00307)
